Amino Acid Metabolism in Fusicatenibacter saccharivorans 2789STDY5608849
Subsystem of EMBL GEMs Fusicatenibacter saccharivorans 2789STDY5608849, a genome-scale metabolic model of Fusicatenibacter saccharivorans 2789STDY5608849. It holds 5 reactions and 5 genes.
The model file names no subsystems; reactions are grouped by the subsystem or pathway that their identifiers have in BiGG, VMH, KEGG or MetaCyc, so a group may be only a fragment of its pathway.

1. Carboxyspermidine dehydrogenase, EC 1.5.1.43
   L-Aspartate 4-semialdehyde + H+ + NADPH + Putrescine -> H2O + NADP+ + Carboxyspermidine  (cytosol)
   Genes: PGS38_RS05190 [WP_022462242_1]

2. Carboxynorspermidine decarboxylase, EC 4.1.1.96
   H+ + Carboxyspermidine -> CO2 + Spermidine  (cytosol)
   Genes: WP_055227967.1

3. Pyridoxal-5-phosphate synthase
   Glyceraldehyde 3-phosphate + L-Glutamine + Alpha-D-Ribose 5-phosphate -> L-Glutamate + H+ + 3 H2O + Phosphate + Pyridoxal 5'-phosphate  (cytosol)
   Genes: WP_022461526.1 and WP_055228123.1

4. Ornithine transacetylase, EC 2.3.1.35
   N2-Acetyl-L-ornithine + L-Glutamate <-> N-Acetyl-L-glutamate + Ornithine  (cytosol)
   Genes: WP_055227354.1

5. Phosphoserine:homoserine phosphotransferase
   L-Homoserine + O-Phospho-L-serine -> O-Phospho-L-homoserine + L-Serine  (cytosol)

Genes: WP_055227967.1, PGS38_RS05190, WP_055227354.1, WP_022461526.1, WP_055228123.1